Transport reactions in Homo sapiens (part 6 of 21)
Subsystem of blankName (saracardoso/Metabolic_Models), a genome-scale metabolic model of Homo sapiens. It holds 4034 reactions and 586 genes.

891. MAR05845
   histidine [cytosol] + Na+ [extracellular] + serine [extracellular] → histidine [extracellular] + Na+ [cytosol] + serine [cytosol]
   Genes: SLC7A6
   Evidence: PMID 14770309, 14770310

892. MAR05959
   histidine [extracellular] + methionine [cytosol] → histidine [cytosol] + methionine [extracellular]
   Genes: SLC7A9 and SLC7A6 and SLC3A1
   Evidence: PMID 14770309, 14770310

893. MAR05850
   histidine [cytosol] + methionine [extracellular] + Na+ [extracellular] → histidine [extracellular] + methionine [cytosol] + Na+ [cytosol]
   Genes: SLC7A6
   Evidence: PMID 14770309, 14770310

894. MAR05960
   histidine [extracellular] + tryptophan [cytosol] → histidine [cytosol] + tryptophan [extracellular]
   Genes: SLC7A9 and SLC7A6 and SLC3A1
   Evidence: PMID 14770309, 14770310

895. MAR05855
   histidine [cytosol] + Na+ [extracellular] + tryptophan [extracellular] → histidine [extracellular] + Na+ [cytosol] + tryptophan [cytosol]
   Genes: SLC7A6
   Evidence: PMID 14770309, 14770310

896. MAR05961
   histidine [extracellular] + phenylalanine [cytosol] → histidine [cytosol] + phenylalanine [extracellular]
   Genes: SLC7A9 and SLC7A6 and SLC3A1
   Evidence: PMID 14770309, 14770310

897. MAR05860
   histidine [cytosol] + Na+ [extracellular] + phenylalanine [extracellular] → histidine [extracellular] + Na+ [cytosol] + phenylalanine [cytosol]
   Genes: SLC7A6
   Evidence: PMID 14770309, 14770310

898. MAR05962
   histidine [extracellular] + tyrosine [cytosol] → histidine [cytosol] + tyrosine [extracellular]
   Genes: SLC7A9 and SLC7A6 and SLC3A1
   Evidence: PMID 14770309, 14770310

899. MAR05865
   histidine [cytosol] + Na+ [extracellular] + tyrosine [extracellular] → histidine [extracellular] + Na+ [cytosol] + tyrosine [cytosol]
   Genes: SLC7A6
   Evidence: PMID 14770309, 14770310

900. MAR05964
   histidine [extracellular] + leucine [cytosol] → histidine [cytosol] + leucine [extracellular]
   Genes: SLC7A9 and SLC7A6 and SLC3A1
   Evidence: PMID 14770309, 14770310

901. MAR05875
   histidine [cytosol] + leucine [extracellular] + Na+ [extracellular] → histidine [extracellular] + leucine [cytosol] + Na+ [cytosol]
   Genes: SLC7A6
   Evidence: PMID 14770309, 14770310

902. MAR05965
   histidine [extracellular] + proline [cytosol] → histidine [cytosol] + proline [extracellular]
   Genes: SLC7A9 and SLC7A6 and SLC3A1
   Evidence: PMID 14770309, 14770310

903. MAR05880
   histidine [cytosol] + Na+ [extracellular] + proline [extracellular] → histidine [extracellular] + Na+ [cytosol] + proline [cytosol]
   Genes: SLC7A6
   Evidence: PMID 14770309, 14770310

904. MAR05967
   histidine [extracellular] + valine [cytosol] → histidine [cytosol] + valine [extracellular]
   Genes: SLC7A9 and SLC7A6 and SLC3A1
   Evidence: PMID 14770309, 14770310

905. MAR05890
   histidine [cytosol] + Na+ [extracellular] + valine [extracellular] → histidine [extracellular] + Na+ [cytosol] + valine [cytosol]
   Genes: SLC7A6
   Evidence: PMID 14770309, 14770310

906. MAR05968
   histidine [extracellular] + threonine [cytosol] → histidine [cytosol] + threonine [extracellular]
   Genes: SLC7A9 and SLC7A6 and SLC3A1
   Evidence: PMID 14770309, 14770310

907. MAR05895
   histidine [cytosol] + Na+ [extracellular] + threonine [extracellular] → histidine [extracellular] + Na+ [cytosol] + threonine [cytosol]
   Genes: SLC7A6
   Evidence: PMID 14770309, 14770310

908. MAR05969
   histidine [extracellular] + homoserine [cytosol] → histidine [cytosol] + homoserine [extracellular]
   Genes: SLC7A9 and SLC7A6 and SLC3A1
   Evidence: PMID 14770309, 14770310

909. MAR05905
   histidine [cytosol] + isoleucine [extracellular] + Na+ [extracellular] → histidine [extracellular] + isoleucine [cytosol] + Na+ [cytosol]
   Genes: SLC7A6
   Evidence: PMID 14770309, 14770310

910. MAR05970
   histidine [extracellular] + isoleucine [cytosol] → histidine [cytosol] + isoleucine [extracellular]
   Genes: SLC7A9 and SLC7A6 and SLC3A1
   Evidence: PMID 14770309, 14770310

911. MAR06303
   H+ [cytosol] + histidine [cytosol] + lysine [mitochondria] → H+ [mitochondria] + histidine [mitochondria] + lysine [cytosol]
   Genes: SLC25A2
   Evidence: PMID 14598172 Closed in the default model.

912. MAR06304
   histidine [mitochondria] + lysine [cytosol] + H+ [inner mitochondria] → H+ [mitochondria] + histidine [cytosol] + lysine [mitochondria]
   Genes: SLC25A2
   Evidence: PMID 14598172 Closed in the default model.

913. MAR06313
   H+ [cytosol] + histidine [cytosol] + ornithine [mitochondria] → H+ [mitochondria] + histidine [mitochondria] + ornithine [cytosol]
   Genes: SLC25A15 or SLC25A2
   Evidence: PMID 14598172 Closed in the default model.

914. MAR06314
   histidine [mitochondria] + ornithine [cytosol] + H+ [inner mitochondria] → H+ [mitochondria] + histidine [cytosol] + ornithine [mitochondria]
   Genes: SLC25A15 or SLC25A2
   Evidence: PMID 14598172 Closed in the default model.

915. MAR06316
   citrulline [mitochondria] + histidine [cytosol] + H+ [inner mitochondria] → citrulline [cytosol] + H+ [mitochondria] + histidine [mitochondria]
   Genes: SLC25A2
   Evidence: PMID 14598172 Closed in the default model.

916. MAR06305
   citrulline [cytosol] + H+ [cytosol] + lysine [mitochondria] → citrulline [mitochondria] + H+ [mitochondria] + lysine [cytosol]
   Genes: SLC25A2
   Evidence: PMID 14598172 Closed in the default model.

917. MAR06306
   citrulline [mitochondria] + lysine [cytosol] + H+ [inner mitochondria] → citrulline [cytosol] + H+ [mitochondria] + lysine [mitochondria]
   Genes: SLC25A2
   Evidence: PMID 14598172 Closed in the default model.

918. MAR06315
   citrulline [cytosol] + histidine [mitochondria] + H+ [inner mitochondria] → citrulline [mitochondria] + H+ [mitochondria] + histidine [cytosol]
   Genes: SLC25A2
   Evidence: PMID 14598172 Closed in the default model.

919. MAR06317
   citrulline [mitochondria] + ornithine [cytosol] + H+ [inner mitochondria] → citrulline [cytosol] + H+ [mitochondria] + ornithine [mitochondria]
   Genes: SLC25A15 or SLC25A2
   Evidence: PMID 14598172 Closed in the default model.

920. MAR06318
   citrulline [cytosol] + H+ [cytosol] + ornithine [mitochondria] → citrulline [mitochondria] + H+ [mitochondria] + ornithine [cytosol]
   Genes: SLC25A15 or SLC25A2
   Evidence: PMID 14598172 Closed in the default model.

921. MAR06327
   citrulline [mitochondria] + H+ [inner mitochondria] → citrulline [cytosol] + H+ [mitochondria]
   Genes: SLC25A15 or SLC25A2
   Evidence: PMID 14598172, 8132483 Closed in the default model.

922. Amino Acid-Polyamine-Organocation (Apc) Tcdb:2.A.3.8.15
   citrulline [cytosol] + ornithine [extracellular] → citrulline [extracellular] + ornithine [cytosol]
   Genes: SLC7A9
   Evidence: PMID 14770309, 14770310 Closed in the default model.

923. MAR05579
   lysine [cytosol] + ornithine [extracellular] ⇌ lysine [extracellular] + ornithine [cytosol]
   Genes: SLC7A6 or SLC7A5
   Evidence: PMID 14770309, 14770310

924. MAR05071
   lysine [extracellular] → lysine [cytosol]
   Genes: SLC7A2 or SLC38A4 or SLC7A1 or SLC7A3
   Evidence: PMID 17466261, 7718542, 10049700, 10072483, 10391915, 10574970, 11004451, 11311135, 11389679, 11557028, 11564694, 11742812, 11827462, 12117417, 12824232, 14574404, 14770310, 7690540, 9751058, 9759917, 12883891, 16288981, 1904693, 4424190, 6432599, 9868191, 15465786, 16082501 Closed in the default model.

925. MAR05842
   lysine [cytosol] + Na+ [extracellular] + serine [extracellular] → lysine [extracellular] + Na+ [cytosol] + serine [cytosol]
   Genes: SLC7A6 or SLC3A1 or SLC7A7
   Evidence: PMID 14770309, 14770310 Closed in the default model.

926. MAR05910
   lysine [extracellular] + serine [cytosol] → lysine [cytosol] + serine [extracellular]
   Genes: SLC7A9 and SLC7A6 and SLC3A1
   Evidence: PMID 14770309, 14770310

927. MAR05847
   lysine [cytosol] + methionine [extracellular] + Na+ [extracellular] → lysine [extracellular] + methionine [cytosol] + Na+ [cytosol]
   Genes: SLC7A6
   Evidence: PMID 14770309, 14770310

928. MAR05911
   lysine [extracellular] + methionine [cytosol] → lysine [cytosol] + methionine [extracellular]
   Genes: SLC7A9 and SLC7A6 and SLC3A1
   Evidence: PMID 14770309, 14770310

929. MAR05852
   lysine [cytosol] + Na+ [extracellular] + tryptophan [extracellular] → lysine [extracellular] + Na+ [cytosol] + tryptophan [cytosol]
   Genes: SLC7A6
   Evidence: PMID 14770309, 14770310

930. MAR05912
   lysine [extracellular] + tryptophan [cytosol] → lysine [cytosol] + tryptophan [extracellular]
   Genes: SLC7A9 and SLC7A6 and SLC3A1
   Evidence: PMID 14770309, 14770310

931. MAR05857
   lysine [cytosol] + Na+ [extracellular] + phenylalanine [extracellular] → lysine [extracellular] + Na+ [cytosol] + phenylalanine [cytosol]
   Genes: SLC7A6
   Evidence: PMID 14770309, 14770310

932. MAR05913
   lysine [extracellular] + phenylalanine [cytosol] → lysine [cytosol] + phenylalanine [extracellular]
   Genes: SLC7A9 and SLC7A6 and SLC3A1
   Evidence: PMID 14770309, 14770310

933. MAR05862
   lysine [cytosol] + Na+ [extracellular] + tyrosine [extracellular] → lysine [extracellular] + Na+ [cytosol] + tyrosine [cytosol]
   Genes: SLC7A6
   Evidence: PMID 14770309, 14770310

934. MAR05914
   lysine [extracellular] + tyrosine [cytosol] → lysine [cytosol] + tyrosine [extracellular]
   Genes: SLC7A9 and SLC7A6 and SLC3A1
   Evidence: PMID 14770309, 14770310

935. MAR05872
   leucine [extracellular] + lysine [cytosol] + Na+ [extracellular] → leucine [cytosol] + lysine [extracellular] + Na+ [cytosol]
   Genes: SLC7A6
   Evidence: PMID 14770309, 14770310

936. MAR05535
   leucine [cytosol] + phenylalanine [extracellular] → leucine [extracellular] + phenylalanine [cytosol]
   Genes: SLC7A5 or ABCA1
   Evidence: PMID 14770309, 14770310 Closed in the default model.

937. MAR05562
   isoleucine [cytosol] + leucine [extracellular] ⇌ isoleucine [extracellular] + leucine [cytosol]
   Genes: SLC7A5
   Evidence: PMID 14770309, 14770310

938. MAR05511
   isoleucine [cytosol] + serine [extracellular] ⇌ isoleucine [extracellular] + serine [cytosol]
   Genes: SLC7A5
   Evidence: PMID 14770309, 14770310

939. MAR05522
   isoleucine [cytosol] + methionine [extracellular] ⇌ isoleucine [extracellular] + methionine [cytosol]
   Genes: SLC7A5
   Evidence: PMID 14770309, 14770310

940. MAR05549
   isoleucine [cytosol] + tyrosine [extracellular] ⇌ isoleucine [extracellular] + tyrosine [cytosol]
   Genes: SLC7A5
   Evidence: PMID 14770309, 14770310

941. MAR05567
   isoleucine [cytosol] + proline [extracellular] ⇌ isoleucine [extracellular] + proline [cytosol]
   Genes: SLC7A5
   Evidence: PMID 14770309, 14770310

942. MAR05574
   isoleucine [cytosol] + valine [extracellular] ⇌ isoleucine [extracellular] + valine [cytosol]
   Genes: SLC7A5
   Evidence: PMID 14770309, 14770310

943. MAR05576
   isoleucine [cytosol] + threonine [extracellular] ⇌ isoleucine [extracellular] + threonine [cytosol]
   Genes: SLC7A5
   Evidence: PMID 14770309, 14770310

944. MAR05815
   isoleucine [extracellular] + Na+ [extracellular] + serine [cytosol] → isoleucine [cytosol] + Na+ [cytosol] + serine [extracellular]
   Genes: SLC7A6
   Evidence: PMID 14770309, 14770310

945. MAR05532
   isoleucine [cytosol] + tryptophan [extracellular] → isoleucine [extracellular] + tryptophan [cytosol]
   Genes: SLC7A5 or ABCA1
   Evidence: PMID 14770309, 14770310 Closed in the default model.

946. MAR05816
   isoleucine [extracellular] + methionine [cytosol] + Na+ [extracellular] → isoleucine [cytosol] + methionine [extracellular] + Na+ [cytosol]
   Genes: SLC7A6
   Evidence: PMID 14770309, 14770310

947. MAR05541
   isoleucine [cytosol] + phenylalanine [extracellular] → isoleucine [extracellular] + phenylalanine [cytosol]
   Genes: SLC7A5 or ABCA1
   Evidence: PMID 14770309, 14770310 Closed in the default model.

948. MAR05817
   isoleucine [extracellular] + Na+ [extracellular] + tryptophan [cytosol] → isoleucine [cytosol] + Na+ [cytosol] + tryptophan [extracellular]
   Genes: SLC7A6
   Evidence: PMID 14770309, 14770310

949. MAR05646
   isoleucine [cytosol] + Na+ [extracellular] + serine [extracellular] → isoleucine [extracellular] + Na+ [cytosol] + serine [cytosol]
   Genes: SLC7A6 or SLC7A5
   Evidence: PMID 14770309, 14770310

950. MAR05818
   isoleucine [extracellular] + Na+ [extracellular] + phenylalanine [cytosol] → isoleucine [cytosol] + Na+ [cytosol] + phenylalanine [extracellular]
   Genes: SLC7A6
   Evidence: PMID 14770309, 14770310

951. MAR05661
   isoleucine [cytosol] + methionine [extracellular] + Na+ [extracellular] → isoleucine [extracellular] + methionine [cytosol] + Na+ [cytosol]
   Genes: SLC7A6 or SLC7A5
   Evidence: PMID 14770309, 14770310

952. MAR05819
   isoleucine [extracellular] + Na+ [extracellular] + tyrosine [cytosol] → isoleucine [cytosol] + Na+ [cytosol] + tyrosine [extracellular]
   Genes: SLC7A6
   Evidence: PMID 14770309, 14770310

953. MAR05676
   isoleucine [cytosol] + Na+ [extracellular] + tryptophan [extracellular] → isoleucine [extracellular] + Na+ [cytosol] + tryptophan [cytosol]
   Genes: SLC7A6 or SLC7A5
   Evidence: PMID 14770309, 14770310

954. MAR05821
   isoleucine [extracellular] + leucine [cytosol] + Na+ [extracellular] → isoleucine [cytosol] + leucine [extracellular] + Na+ [cytosol]
   Genes: SLC7A6
   Evidence: PMID 14770309, 14770310

955. MAR05691
   isoleucine [cytosol] + Na+ [extracellular] + phenylalanine [extracellular] → isoleucine [extracellular] + Na+ [cytosol] + phenylalanine [cytosol]
   Genes: SLC7A6
   Evidence: PMID 14770309, 14770310

956. MAR05822
   isoleucine [extracellular] + Na+ [extracellular] + proline [cytosol] → isoleucine [cytosol] + Na+ [cytosol] + proline [extracellular]
   Genes: SLC7A6
   Evidence: PMID 14770309, 14770310

957. MAR05706
   isoleucine [cytosol] + Na+ [extracellular] + tyrosine [extracellular] → isoleucine [extracellular] + Na+ [cytosol] + tyrosine [cytosol]
   Genes: SLC7A6
   Evidence: PMID 14770309, 14770310

958. MAR05824
   isoleucine [extracellular] + Na+ [extracellular] + valine [cytosol] → isoleucine [cytosol] + Na+ [cytosol] + valine [extracellular]
   Genes: SLC7A6
   Evidence: PMID 14770309, 14770310

959. MAR05736
   isoleucine [cytosol] + leucine [extracellular] + Na+ [extracellular] → isoleucine [extracellular] + leucine [cytosol] + Na+ [cytosol]
   Genes: SLC7A6
   Evidence: PMID 14770309, 14770310

960. MAR05825
   isoleucine [extracellular] + Na+ [extracellular] + threonine [cytosol] → isoleucine [cytosol] + Na+ [cytosol] + threonine [extracellular]
   Genes: SLC7A6
   Evidence: PMID 14770309, 14770310

961. MAR05751
   isoleucine [cytosol] + Na+ [extracellular] + proline [extracellular] → isoleucine [extracellular] + Na+ [cytosol] + proline [cytosol]
   Genes: SLC7A6
   Evidence: PMID 14770309, 14770310

962. MAR05826
   homoserine [cytosol] + isoleucine [extracellular] + Na+ [extracellular] → homoserine [extracellular] + isoleucine [cytosol] + Na+ [cytosol]
   Genes: SLC7A6
   Evidence: PMID 14770309, 14770310

963. MAR06379
   homoserine [extracellular] + Na+ [extracellular] → homoserine [cytosol] + Na+ [cytosol]
   Genes: SLC7A2 or SLC7A1 or SLC7A3
   Evidence: PMID 12845534, 10823827, 11452978, 15632147 Closed in the default model.

964. MAR05921
   homoserine [cytosol] + lysine [extracellular] → homoserine [extracellular] + lysine [cytosol]
   Genes: SLC7A9 and SLC7A6 and SLC3A1
   Evidence: PMID 14770309, 14770310

965. MAR06383
   H+ [cytosol] + homoserine [extracellular] + Na+ [extracellular] → H+ [extracellular] + homoserine [cytosol] + Na+ [cytosol]
   Genes: SLC7A2 or SLC7A1 or SLC7A3
   Evidence: PMID 12845534 Closed in the default model.

966. MAR05953
   homoserine [cytosol] + ornithine [extracellular] → homoserine [extracellular] + ornithine [cytosol]
   Genes: SLC7A9 and SLC7A6 and SLC3A1
   Evidence: PMID 14770309, 14770310

967. MAR05844
   Na+ [extracellular] + ornithine [cytosol] + serine [extracellular] → Na+ [cytosol] + ornithine [extracellular] + serine [cytosol]
   Genes: SLC7A6
   Evidence: PMID 14770309, 14770310

968. MAR05094
   ornithine [extracellular] → ornithine [cytosol]
   Genes: SLC7A2 or SLC38A4 or SLC7A1 or SLC7A3
   Evidence: PMID 14770310, 11004451, 15465786, 16082501, 17466261, 7718542, 10049700, 10072483, 10391915, 10574970, 11311135, 11389679, 11557028, 11564694, 11742812, 11827462, 12117417, 12824232, 14574404, 7690540, 9751058, 9759917, 12883891, 16288981, 1904693, 4424190, 6432599, 9868191 Closed in the default model.

969. MAR05849
   methionine [extracellular] + Na+ [extracellular] + ornithine [cytosol] → methionine [cytosol] + Na+ [cytosol] + ornithine [extracellular]
   Genes: SLC7A6
   Evidence: PMID 14770309, 14770310

970. MAR05519
   methionine [cytosol] + valine [extracellular] ⇌ methionine [extracellular] + valine [cytosol]
   Genes: SLC7A5
   Evidence: PMID 14770309, 14770310

971. MAR05520
   methionine [cytosol] + threonine [extracellular] ⇌ methionine [extracellular] + threonine [cytosol]
   Genes: SLC7A5
   Evidence: PMID 14770309, 14770310

972. MAR05650
   methionine [extracellular] + Na+ [extracellular] + serine [cytosol] → methionine [cytosol] + Na+ [cytosol] + serine [extracellular]
   Genes: SLC7A6 or SLC7A5
   Evidence: PMID 14770309, 14770310

973. MAR05635
   methionine [cytosol] + Na+ [extracellular] + serine [extracellular] → methionine [extracellular] + Na+ [cytosol] + serine [cytosol]
   Genes: SLC7A6 or SLC7A5
   Evidence: PMID 14770309, 14770310

974. MAR05651
   methionine [extracellular] + Na+ [extracellular] + tryptophan [cytosol] → methionine [cytosol] + Na+ [cytosol] + tryptophan [extracellular]
   Genes: SLC7A6 or SLC7A5
   Evidence: PMID 14770309, 14770310

975. MAR05666
   methionine [cytosol] + Na+ [extracellular] + tryptophan [extracellular] → methionine [extracellular] + Na+ [cytosol] + tryptophan [cytosol]
   Genes: SLC7A6 or SLC7A5
   Evidence: PMID 14770309, 14770310

976. MAR05652
   methionine [extracellular] + Na+ [extracellular] + phenylalanine [cytosol] → methionine [cytosol] + Na+ [cytosol] + phenylalanine [extracellular]
   Genes: SLC7A6 or SLC7A5
   Evidence: PMID 14770309, 14770310

977. MAR05681
   methionine [cytosol] + Na+ [extracellular] + phenylalanine [extracellular] → methionine [extracellular] + Na+ [cytosol] + phenylalanine [cytosol]
   Genes: SLC7A6
   Evidence: PMID 14770309, 14770310

978. MAR05653
   methionine [extracellular] + Na+ [extracellular] + tyrosine [cytosol] → methionine [cytosol] + Na+ [cytosol] + tyrosine [extracellular]
   Genes: SLC7A6 or SLC7A5
   Evidence: PMID 14770309, 14770310

979. MAR05696
   methionine [cytosol] + Na+ [extracellular] + tyrosine [extracellular] → methionine [extracellular] + Na+ [cytosol] + tyrosine [cytosol]
   Genes: SLC7A6
   Evidence: PMID 14770309, 14770310

980. MAR05655
   leucine [cytosol] + methionine [extracellular] + Na+ [extracellular] → leucine [extracellular] + methionine [cytosol] + Na+ [cytosol]
   Genes: SLC7A6 or SLC7A5
   Evidence: PMID 14770309, 14770310

981. MAR05725
   leucine [extracellular] + Na+ [extracellular] + serine [cytosol] → leucine [cytosol] + Na+ [cytosol] + serine [extracellular]
   Genes: SLC7A6
   Evidence: PMID 14770309, 14770310

982. MAR05640
   leucine [cytosol] + Na+ [extracellular] + serine [extracellular] → leucine [extracellular] + Na+ [cytosol] + serine [cytosol]
   Genes: SLC7A6 or SLC7A5
   Evidence: PMID 14770309, 14770310

983. MAR05726
   leucine [extracellular] + methionine [cytosol] + Na+ [extracellular] → leucine [cytosol] + methionine [extracellular] + Na+ [cytosol]
   Genes: SLC7A6
   Evidence: PMID 14770309, 14770310

984. MAR05670
   leucine [cytosol] + Na+ [extracellular] + tryptophan [extracellular] → leucine [extracellular] + Na+ [cytosol] + tryptophan [cytosol]
   Genes: SLC7A6 or SLC7A5
   Evidence: PMID 14770309, 14770310

985. MAR05727
   leucine [extracellular] + Na+ [extracellular] + tryptophan [cytosol] → leucine [cytosol] + Na+ [cytosol] + tryptophan [extracellular]
   Genes: SLC7A6
   Evidence: PMID 14770309, 14770310

986. MAR05685
   leucine [cytosol] + Na+ [extracellular] + phenylalanine [extracellular] → leucine [extracellular] + Na+ [cytosol] + phenylalanine [cytosol]
   Genes: SLC7A6
   Evidence: PMID 14770309, 14770310

987. MAR05728
   leucine [extracellular] + Na+ [extracellular] + phenylalanine [cytosol] → leucine [cytosol] + Na+ [cytosol] + phenylalanine [extracellular]
   Genes: SLC7A6
   Evidence: PMID 14770309, 14770310

988. MAR05700
   leucine [cytosol] + Na+ [extracellular] + tyrosine [extracellular] → leucine [extracellular] + Na+ [cytosol] + tyrosine [cytosol]
   Genes: SLC7A6
   Evidence: PMID 14770309, 14770310

989. MAR05729
   leucine [extracellular] + Na+ [extracellular] + tyrosine [cytosol] → leucine [cytosol] + Na+ [cytosol] + tyrosine [extracellular]
   Genes: SLC7A6
   Evidence: PMID 14770309, 14770310

990. MAR05746
   leucine [cytosol] + Na+ [extracellular] + proline [extracellular] → leucine [extracellular] + Na+ [cytosol] + proline [cytosol]
   Genes: SLC7A6
   Evidence: PMID 14770309, 14770310

991. MAR05731
   leucine [extracellular] + Na+ [extracellular] + proline [cytosol] → leucine [cytosol] + Na+ [cytosol] + proline [extracellular]
   Genes: SLC7A6
   Evidence: PMID 14770309, 14770310

992. MAR05776
   leucine [cytosol] + Na+ [extracellular] + valine [extracellular] → leucine [extracellular] + Na+ [cytosol] + valine [cytosol]
   Genes: SLC7A6
   Evidence: PMID 14770309, 14770310

993. MAR05733
   leucine [extracellular] + Na+ [extracellular] + valine [cytosol] → leucine [cytosol] + Na+ [cytosol] + valine [extracellular]
   Genes: SLC7A6
   Evidence: PMID 14770309, 14770310

994. MAR05791
   leucine [cytosol] + Na+ [extracellular] + threonine [extracellular] → leucine [extracellular] + Na+ [cytosol] + threonine [cytosol]
   Genes: SLC7A6
   Evidence: PMID 14770309, 14770310

995. MAR05734
   leucine [extracellular] + Na+ [extracellular] + threonine [cytosol] → leucine [cytosol] + Na+ [cytosol] + threonine [extracellular]
   Genes: SLC7A6
   Evidence: PMID 14770309, 14770310

996. MAR05916
   leucine [cytosol] + lysine [extracellular] → leucine [extracellular] + lysine [cytosol]
   Genes: SLC7A9 and SLC7A6 and SLC3A1
   Evidence: PMID 14770309, 14770310

997. MAR05874
   leucine [extracellular] + Na+ [extracellular] + ornithine [cytosol] → leucine [cytosol] + Na+ [cytosol] + ornithine [extracellular]
   Genes: SLC7A6
   Evidence: PMID 14770309, 14770310

998. MAR05948
   leucine [cytosol] + ornithine [extracellular] → leucine [extracellular] + ornithine [cytosol]
   Genes: SLC7A9 and SLC7A6 and SLC3A1
   Evidence: PMID 14770309, 14770310

999. MAR09595
   chloride [extracellular] + leucine [extracellular] + 2 Na+ [extracellular] → chloride [cytosol] + leucine [cytosol] + 2 Na+ [cytosol]
   Genes: SLC6A9 or SLC6A14 Closed in the default model.

1000. MAR05109
   leucine [cytosol] + H+ [inner mitochondria] → H+ [mitochondria] + leucine [mitochondria] Closed in the default model.

1001. Transport of L-Leucine, Mitochondrial, EC 1.1.1.28
   leucine [cytosol] → leucine [mitochondria]
   Evidence: PMID 11004451 Closed in the default model.

1002. Transport of 3, 4-Dihydroxy-L-Phenylalanine by Lat1 in Association with 4F2Hc, Across the Apical Surface of the Membranes
   L-dopa [extracellular] + leucine [cytosol] → L-dopa [cytosol] + leucine [extracellular]
   Genes: SLC7A5 and SLC3A2
   Evidence: PMID 19035290, 12634921, 11901210

1003. MAR08081
   L-dopa [cytosol] ⇌ L-dopa [extracellular]
   Genes: SLC16A10

1004. Leucine Transport by B0At3
   chloride [extracellular] + leucine [extracellular] + Na+ [extracellular] → chloride [cytosol] + leucine [cytosol] + Na+ [cytosol]
   Genes: CLTRN and SLC6A18 Closed in the default model.

1005. Transport of L-Cystine in Exchange of L-Leucine by B0, +At Transporter
   cystine [extracellular] + leucine [cytosol] → cystine [cytosol] + leucine [extracellular]
   Genes: SLC7A9 and SLC3A1
   Evidence: PMID 10958334, 19184091, 18195088, 11546643 Closed in the default model.

1006. Transport of 3-O-Methyldopa
   leucine [cytosol] + 3-O-methyldopa [extracellular] ⇌ 3-O-methyldopa [cytosol] + leucine [extracellular]
   Evidence: PMID 2095572

1007. Transport of 3-Methoxy-Tyrosine into Mitochondrial
   3-O-methyldopa [cytosol] → 3-O-methyldopa [mitochondria] Closed in the default model.

1008. Hydrolysis of Leucylleucine
   H2O + Leucylleucine ⇌ 2 leucine  (cytosol)
   Genes: LAP3
   Evidence: PMID 1908238, 1931152

1009. Transport of L-Kynurenine, EC 5.1.3.1
   leucine [cytosol] + kynurenine [extracellular] → kynurenine [cytosol] + leucine [extracellular]
   Genes: SLC43A1 Closed in the default model.

1010. Transport of L-Kynurenine
   phenylalanine [cytosol] + kynurenine [extracellular] ⇌ kynurenine [cytosol] + phenylalanine [extracellular]
   Genes: SLC7A8

1011. MAR05319
   Na+ [extracellular] + phenylalanine [extracellular] → Na+ [cytosol] + phenylalanine [cytosol]
   Genes: SLC7A2 or SLC38A1 or SLC38A2 or SLC38A4 or SLC7A1 or SLC7A3 or SLC6A19 or SLC6A14 Closed in the default model.

1012. MAR05082
   phenylalanine [cytosol] → phenylalanine [extracellular]
   Genes: (SLC7A8 and SLC3A2) or SLC7A2 or SLC7A5 or SLC16A10 or SLC36A1 or SLC7A1 or SLC43A1 or SLC7A7 or SLC7A3 or SLC43A2
   Evidence: PMID 12930836, 16288981, 911815, 10049700, 10574970, 11389679, 11557028, 11564694, 12824232, 14574404 Closed in the default model.

1013. MAR05502
   phenylalanine [cytosol] + serine [extracellular] ⇌ phenylalanine [extracellular] + serine [cytosol]
   Genes: SLC7A5
   Evidence: PMID 14770309, 14770310

1014. MAR05523
   phenylalanine [cytosol] + tryptophan [extracellular] ⇌ phenylalanine [extracellular] + tryptophan [cytosol]
   Genes: SLC7A5
   Evidence: PMID 14770309, 14770310

1015. MAR05680
   Na+ [extracellular] + phenylalanine [extracellular] + serine [cytosol] → Na+ [cytosol] + phenylalanine [cytosol] + serine [extracellular]
   Genes: SLC7A6
   Evidence: PMID 14770309, 14770310

1016. MAR05533
   phenylalanine [cytosol] + tyrosine [extracellular] → phenylalanine [extracellular] + tyrosine [cytosol]
   Genes: SLC7A5 or ABCA1
   Evidence: PMID 14770309, 14770310 Closed in the default model.

1017. MAR05682
   Na+ [extracellular] + phenylalanine [extracellular] + tryptophan [cytosol] → Na+ [cytosol] + phenylalanine [cytosol] + tryptophan [extracellular]
   Genes: SLC7A6
   Evidence: PMID 14770309, 14770310

1018. MAR05536
   phenylalanine [cytosol] + proline [extracellular] → phenylalanine [extracellular] + proline [cytosol]
   Genes: SLC7A5 or ABCA1
   Evidence: PMID 14770309, 14770310 Closed in the default model.

1019. MAR05683
   Na+ [extracellular] + phenylalanine [extracellular] + tyrosine [cytosol] → Na+ [cytosol] + phenylalanine [cytosol] + tyrosine [extracellular]
   Genes: SLC7A6
   Evidence: PMID 14770309, 14770310

1020. MAR05538
   phenylalanine [cytosol] + valine [extracellular] → phenylalanine [extracellular] + valine [cytosol]
   Genes: SLC7A5 or ABCA1
   Evidence: PMID 14770309, 14770310 Closed in the default model.

1021. MAR05686
   Na+ [extracellular] + phenylalanine [extracellular] + proline [cytosol] → Na+ [cytosol] + phenylalanine [cytosol] + proline [extracellular]
   Genes: SLC7A6
   Evidence: PMID 14770309, 14770310

1022. MAR05539
   phenylalanine [cytosol] + threonine [extracellular] → phenylalanine [extracellular] + threonine [cytosol]
   Genes: SLC7A5 or ABCA1
   Evidence: PMID 14770309, 14770310 Closed in the default model.

1023. MAR05688
   Na+ [extracellular] + phenylalanine [extracellular] + valine [cytosol] → Na+ [cytosol] + phenylalanine [cytosol] + valine [extracellular]
   Genes: SLC7A6
   Evidence: PMID 14770309, 14770310

1024. MAR05637
   Na+ [extracellular] + phenylalanine [cytosol] + serine [extracellular] → Na+ [cytosol] + phenylalanine [extracellular] + serine [cytosol]
   Genes: SLC7A6 or SLC7A5
   Evidence: PMID 14770309, 14770310

1025. MAR05689
   Na+ [extracellular] + phenylalanine [extracellular] + threonine [cytosol] → Na+ [cytosol] + phenylalanine [cytosol] + threonine [extracellular]
   Genes: SLC7A6
   Evidence: PMID 14770309, 14770310

1026. MAR05667
   Na+ [extracellular] + phenylalanine [cytosol] + tryptophan [extracellular] → Na+ [cytosol] + phenylalanine [extracellular] + tryptophan [cytosol]
   Genes: SLC7A6 or SLC7A5
   Evidence: PMID 14770309, 14770310

1027. MAR05859
   Na+ [extracellular] + ornithine [cytosol] + phenylalanine [extracellular] → Na+ [cytosol] + ornithine [extracellular] + phenylalanine [cytosol]
   Genes: SLC7A6
   Evidence: PMID 14770309, 14770310

1028. MAR05942
   ornithine [extracellular] + serine [cytosol] → ornithine [cytosol] + serine [extracellular]
   Genes: SLC7A9 and SLC7A6 and SLC3A1
   Evidence: PMID 14770309, 14770310

1029. MAR05854
   Na+ [extracellular] + ornithine [cytosol] + tryptophan [extracellular] → Na+ [cytosol] + ornithine [extracellular] + tryptophan [cytosol]
   Genes: SLC7A6
   Evidence: PMID 14770309, 14770310

1030. MAR05943
   methionine [cytosol] + ornithine [extracellular] → methionine [extracellular] + ornithine [cytosol]
   Genes: SLC7A9 and SLC7A6 and SLC3A1
   Evidence: PMID 14770309, 14770310

1031. MAR05656
   methionine [extracellular] + Na+ [extracellular] + proline [cytosol] → methionine [cytosol] + Na+ [cytosol] + proline [extracellular]
   Genes: SLC7A6 or SLC7A5
   Evidence: PMID 14770309, 14770310

1032. MAR05741
   methionine [cytosol] + Na+ [extracellular] + proline [extracellular] → methionine [extracellular] + Na+ [cytosol] + proline [cytosol]
   Genes: SLC7A6
   Evidence: PMID 14770309, 14770310

1033. MAR05658
   methionine [extracellular] + Na+ [extracellular] + valine [cytosol] → methionine [cytosol] + Na+ [cytosol] + valine [extracellular]
   Genes: SLC7A6 or SLC7A5
   Evidence: PMID 14770309, 14770310

1034. MAR05771
   methionine [cytosol] + Na+ [extracellular] + valine [extracellular] → methionine [extracellular] + Na+ [cytosol] + valine [cytosol]
   Genes: SLC7A6
   Evidence: PMID 14770309, 14770310

1035. MAR05659
   methionine [extracellular] + Na+ [extracellular] + threonine [cytosol] → methionine [cytosol] + Na+ [cytosol] + threonine [extracellular]
   Genes: SLC7A6 or SLC7A5
   Evidence: PMID 14770309, 14770310

1036. MAR05786
   methionine [cytosol] + Na+ [extracellular] + threonine [extracellular] → methionine [extracellular] + Na+ [cytosol] + threonine [cytosol]
   Genes: SLC7A6
   Evidence: PMID 14770309, 14770310

1037. MAR09597
   chloride [extracellular] + methionine [extracellular] + 2 Na+ [extracellular] → chloride [cytosol] + methionine [cytosol] + 2 Na+ [cytosol]
   Genes: SLC6A9 or SLC6A14 Closed in the default model.

1038. MAR05112
   methionine [cytosol] → methionine [mitochondria]
   Evidence: PMID 911815, 12930836, 16288981 Closed in the default model.

1039. Methionine Transport by B0At3
   chloride [extracellular] + methionine [extracellular] + Na+ [extracellular] → chloride [cytosol] + methionine [cytosol] + Na+ [cytosol]
   Genes: CLTRN and SLC6A18 Closed in the default model.

1040. MAR05509
   serine [cytosol] + threonine [extracellular] ⇌ serine [extracellular] + threonine [cytosol]
   Genes: SLC7A5
   Evidence: PMID 14770309, 14770310

1041. MAR05079
   serine [extracellular] → serine [cytosol]
   Genes: (SLC7A8 and SLC3A2) or SLC7A2 or SLC7A5 or SLC36A1 or SLC7A10 or SLC7A1 or SLC43A1 or SLC7A7 or SLC7A3 or SLC43A2
   Evidence: PMID 12930836, 16288981, 911815, 10049700, 10574970, 11389679, 11557028, 11564694, 12824232, 14574404 Closed in the default model.

1042. MAR05501
   serine [cytosol] + tryptophan [extracellular] ⇌ serine [extracellular] + tryptophan [cytosol]
   Genes: SLC7A5
   Evidence: PMID 14770309, 14770310

1043. MAR05503
   serine [cytosol] + tyrosine [extracellular] ⇌ serine [extracellular] + tyrosine [cytosol]
   Genes: SLC7A5
   Evidence: PMID 14770309, 14770310

1044. MAR05508
   serine [cytosol] + valine [extracellular] ⇌ serine [extracellular] + valine [cytosol]
   Genes: SLC7A5
   Evidence: PMID 14770309, 14770310

1045. MAR05636
   Na+ [extracellular] + serine [extracellular] + tryptophan [cytosol] → Na+ [cytosol] + serine [cytosol] + tryptophan [extracellular]
   Genes: SLC7A6 or SLC7A5
   Evidence: PMID 14770309, 14770310

1046. MAR05665
   Na+ [extracellular] + serine [cytosol] + tryptophan [extracellular] → Na+ [cytosol] + serine [extracellular] + tryptophan [cytosol]
   Genes: SLC7A6 or SLC7A5
   Evidence: PMID 14770309, 14770310

1047. MAR05638
   Na+ [extracellular] + serine [extracellular] + tyrosine [cytosol] → Na+ [cytosol] + serine [cytosol] + tyrosine [extracellular]
   Genes: SLC7A6 or SLC7A5
   Evidence: PMID 14770309, 14770310

1048. MAR05695
   Na+ [extracellular] + serine [cytosol] + tyrosine [extracellular] → Na+ [cytosol] + serine [extracellular] + tyrosine [cytosol]
   Genes: SLC7A6
   Evidence: PMID 14770309, 14770310

1049. MAR05641
   Na+ [extracellular] + proline [cytosol] + serine [extracellular] → Na+ [cytosol] + proline [extracellular] + serine [cytosol]
   Genes: SLC7A6 or SLC7A5
   Evidence: PMID 14770309, 14770310

1050. MAR05544
   proline [cytosol] + tyrosine [extracellular] ⇌ proline [extracellular] + tyrosine [cytosol]
   Genes: SLC7A5
   Evidence: PMID 14770309, 14770310

1051. MAR05564
   proline [cytosol] + valine [extracellular] ⇌ proline [extracellular] + valine [cytosol]
   Genes: SLC7A5
   Evidence: PMID 14770309, 14770310

1052. MAR05565
   proline [cytosol] + threonine [extracellular] ⇌ proline [extracellular] + threonine [cytosol]
   Genes: SLC7A5
   Evidence: PMID 14770309, 14770310

1053. MAR05740
   Na+ [extracellular] + proline [extracellular] + serine [cytosol] → Na+ [cytosol] + proline [cytosol] + serine [extracellular]
   Genes: SLC7A6
   Evidence: PMID 14770309, 14770310

1054. MAR05527
   proline [cytosol] + tryptophan [extracellular] → proline [extracellular] + tryptophan [cytosol]
   Genes: SLC7A5 or ABCA1
   Evidence: PMID 14770309, 14770310 Closed in the default model.

1055. MAR05742
   Na+ [extracellular] + proline [extracellular] + tryptophan [cytosol] → Na+ [cytosol] + proline [cytosol] + tryptophan [extracellular]
   Genes: SLC7A6
   Evidence: PMID 14770309, 14770310

1056. MAR05671
   Na+ [extracellular] + proline [cytosol] + tryptophan [extracellular] → Na+ [cytosol] + proline [extracellular] + tryptophan [cytosol]
   Genes: SLC7A6 or SLC7A5
   Evidence: PMID 14770309, 14770310

1057. MAR05743
   Na+ [extracellular] + phenylalanine [cytosol] + proline [extracellular] → Na+ [cytosol] + phenylalanine [extracellular] + proline [cytosol]
   Genes: SLC7A6
   Evidence: PMID 14770309, 14770310

1058. Transport of L-Phenylalanine by Atb0 Transporter
   chloride [extracellular] + 2 Na+ [extracellular] + phenylalanine [extracellular] → chloride [cytosol] + 2 Na+ [cytosol] + phenylalanine [cytosol]
   Genes: SLC6A14
   Evidence: PMID 18195088 Closed in the default model.

1059. MAR05698
   Na+ [extracellular] + phenylalanine [cytosol] + tyrosine [extracellular] → Na+ [cytosol] + phenylalanine [extracellular] + tyrosine [cytosol]
   Genes: SLC7A6
   Evidence: PMID 14770309, 14770310

1060. Transport of Phenylalanine by Y+Lat1 Or Y+Lat2 with Symport of H
   arginine [cytosol] + H+ [extracellular] + phenylalanine [extracellular] → arginine [extracellular] + H+ [cytosol] + phenylalanine [cytosol]
   Genes: (SLC7A6 and SLC3A2) or (SLC7A7 and SLC3A2)
   Evidence: PMID 11546643, 18195088

1061. MAR05773
   Na+ [extracellular] + phenylalanine [cytosol] + valine [extracellular] → Na+ [cytosol] + phenylalanine [extracellular] + valine [cytosol]
   Genes: SLC7A6
   Evidence: PMID 14770309, 14770310

1062. Phenylalanine Transport by B0At3
   chloride [extracellular] + Na+ [extracellular] + phenylalanine [extracellular] → chloride [cytosol] + Na+ [cytosol] + phenylalanine [cytosol]
   Genes: CLTRN and SLC6A18 Closed in the default model.

1063. MAR05788
   Na+ [extracellular] + phenylalanine [cytosol] + threonine [extracellular] → Na+ [cytosol] + phenylalanine [extracellular] + threonine [cytosol]
   Genes: SLC7A6
   Evidence: PMID 14770309, 14770310

1064. MAR05530
   threonine [cytosol] + tryptophan [extracellular] → threonine [extracellular] + tryptophan [cytosol]
   Genes: SLC7A5 or ABCA1
   Evidence: PMID 14770309, 14770310 Closed in the default model.

1065. MAR05091
   threonine [extracellular] → threonine [cytosol]
   Genes: (SLC7A8 and SLC3A2) or SLC7A2 or SLC7A5 or SLC36A1 or SLC7A10 or SLC7A1 or SLC43A1 or SLC7A7 or SLC7A3 or SLC43A2
   Evidence: PMID 12930836, 16288981, 911815, 10049700, 10574970, 11389679, 11557028, 11564694, 12824232, 14574404 Closed in the default model.

1066. MAR05547
   threonine [cytosol] + tyrosine [extracellular] → threonine [extracellular] + tyrosine [cytosol]
   Genes: SLC7A5 or SLC4A5
   Evidence: PMID 14770309, 14770310 Closed in the default model.

1067. MAR05326
   Na+ [extracellular] + threonine [extracellular] → Na+ [cytosol] + threonine [cytosol]
   Genes: SLC6A15 or SLC38A1 or SLC38A2 or SLC38A4 or SLC6A14
   Evidence: PMID 12845534, 10823827, 11452978, 15632147

1068. MAR05572
   threonine [cytosol] + valine [extracellular] ⇌ threonine [extracellular] + valine [cytosol]
   Genes: SLC7A5
   Evidence: PMID 14770309, 14770310

1069. MAR05785
   Na+ [extracellular] + serine [cytosol] + threonine [extracellular] → Na+ [cytosol] + serine [extracellular] + threonine [cytosol]
   Genes: SLC7A6 or SLC1A5 or SLC1A4
   Evidence: PMID 14770309, 14770310

1070. MAR05643
   Na+ [extracellular] + serine [extracellular] + valine [cytosol] → Na+ [cytosol] + serine [cytosol] + valine [extracellular]
   Genes: SLC7A6 or SLC7A5
   Evidence: PMID 14770309, 14770310

1071. MAR05770
   Na+ [extracellular] + serine [cytosol] + valine [extracellular] → Na+ [cytosol] + serine [extracellular] + valine [cytosol]
   Genes: SLC7A6
   Evidence: PMID 14770309, 14770310

1072. MAR05644
   Na+ [extracellular] + serine [extracellular] + threonine [cytosol] → Na+ [cytosol] + serine [cytosol] + threonine [extracellular]
   Genes: SLC7A6 or SLC1A5 or SLC1A4
   Evidence: PMID 14770309, 14770310

1073. MAR08687
   cystine [extracellular] + serine [cytosol] → cystine [cytosol] + serine [extracellular]
   Genes: SLC7A9 and SLC7A6 and SLC3A1